One subsystem of AGORA2 Clostridium sporogenes ATCC 15579, a genome-scale metabolic model of Clostridium sporogenes ATCC 15579, version 2.01: 4 reactions and 2 genes.

- Chloramphenicol + H+ + NADPH <-> H2O + NADP+ + Nitrosochloramphenicol in the cytosol. Chloramphenicol Microbiota nitroreduction, encoded by 471871.7.3503.peg.
- Clonazepam + 3 H+ + 3 NADPH <-> 7-Aminoclonazepam + 2 H2O + 3 NADP+ in the cytosol. Clonazepam Microbiota nitroreduction, encoded by 471871.7.3503.peg.
- Gemcitabine + H2O + H+ -> 2,2-Difluorodeoxyuridine + Ammonium in the cytosol. Cytidine Deaminase (Gemcitabine), encoded by 471871.7.694.peg.
- 3 H+ + 3 NADPH + Nitrazepam, Benzalin, Neozepam <-> 7-Amino Nitrozepam + 2 H2O + 3 NADP+ in the cytosol. Nitrazepam Microbiota nitroreduction, encoded by 471871.7.3503.peg.

Subsystem: Drug metabolism